Path2Models BMID000000140591: Terpenoid backbone biosynthesis
Organism: Liberibacter solanacearum (strain CLso-ZC1)
12 reactions and 18 genes.
The model assigns no subsystems; reactions are grouped by the KEGG pathway of their KEGG reaction, so a group may be only a fragment of its pathway. Arrows are two-way because the pipeline did not curate directions.

reaction | equation | compartment | EC | gene rule | PMID
acetyl-CoA:acetoacetyl-CoA C-acetyltransferase (thioester-hydrolysing, carboxymethyl-forming) | H(+) + CoA + (3S)-3-hydroxy-3-methylglutaryl-CoA(5-) ⇌ acetoacetyl-CoA(4-) + H2O + acetyl-CoA(4-) | intracellular | 2.3.3.10, 4.1.3.5 | CKC_RS03665 | -
(R)-Mevalonate:NADP+ oxidoreductase (CoA acylating) | 2 H(+) + (3S)-3-hydroxy-3-methylglutaryl-CoA(5-) + 2 NADPH ⇌ CoA + (R)-mevalonate + 2 NADP(+) | intracellular | 1.1.1.34 | CKC_RS03655 or MetaCyc_GHHM_792_MONOMER | -
ATP:(R)-mevalonate 5-phosphotransferase | H(+) + (R)-5-phosphonatomevalonate(3-) + ADP ⇌ ATP + (R)-mevalonate | intracellular | 2.7.1.36 | CKC_RS03670 or mvk or MetaCyc_GHHM_795_MONOMER or MetaCyc_GHHM_796_MONOMER | -
(R)-Mevalonate:NAD+ oxidoreductase (CoA-acetylating) | 2 H(+) + 2 NADH(2-) + (3S)-3-hydroxy-3-methylglutaryl-CoA(5-) ⇌ CoA + (R)-mevalonate + 2 NAD(+) | intracellular | 1.1.1.88 | CKC_RS03655 | -
Isopentenyl-diphosphate delta3-delta2-isomerase | Dimethylallyl diphosphate ⇌ Isopentenyl diphosphate | intracellular | 5.3.3.2 | fni or MetaCyc_GHHM_797_MONOMER or MetaCyc_GHHM_793_MONOMER | -
ATP:(R)-5-diphosphomevalonate carboxy-lyase (adding ATP; isopentenyl-diphosphate-forming) | H(+) + CO(2) + ADP + Isopentenyl diphosphate + phosphate ⇌ ATP + (R)-Mevalonate-5-diphosphate | intracellular | 4.1.1.33 | mvaD or MetaCyc_GHHM_797_MONOMER | -
ATP:(R)-5-phosphomevalonate phosphotransferase | (R)-Mevalonate-5-diphosphate + ADP ⇌ H(+) + ATP + (R)-5-phosphonatomevalonate(3-) | intracellular | 2.7.4.2 | - | -
GPPSYN-RXN | Dimethylallyl diphosphate + Isopentenyl diphosphate ⇌ Geranyl diphosphate + diphosphate(3-) | intracellular | 2.5.1.1, 2.5.1.10, 2.5.1.29 | CKC_RS03515 or MetaCyc_GHHM_914_MONOMER | -
Geranyl-diphosphate:isopentenyl-diphosphate geranyltrans-transferase | Geranyl diphosphate + Isopentenyl diphosphate ⇌ diphosphate(3-) + Farnesyl diphosphate | intracellular | 2.5.1.1, 2.5.1.10, 2.5.1.29 | CKC_RS03515 or MetaCyc_GHHM_763_MONOMER or MetaCyc_GHHM_914_MONOMER | -
(2E,6E)-farnesyl-diphosphate:isopentenyl-diphosphate cistransferase (adding 8 isopentenyl units) | Farnesyl diphosphate + 8 Isopentenyl diphosphate ⇌ 8 diphosphate(3-) + Undecaprenyl diphosphate | intracellular | 2.5.1.31 | uppS or MetaCyc_GHHM_248_MONOMER | -
(2E,6E)-farnesyl-diphosphate:isopentenyl-diphosphate farnesyltranstransferase (adding 5 isopentenyl units) | Farnesyl diphosphate + 5 Isopentenyl diphosphate ⇌ 5 diphosphate(3-) + all-trans-Octaprenyl diphosphate | intracellular | 2.5.1.90 | CKC_RS00810 or MetaCyc_GHHM_173_MONOMER | -
1-Deoxy-D-xylulose-5-phosphate pyruvate-lyase (carboxylating) | H(+) + pyruvate + D-glyceraldehyde 3-phosphate ⇌ CO(2) + 1-deoxy-D-xylulose 5-phosphate(2-) | intracellular | 2.2.1.7 | - | -

Genes: CKC_RS03665, CKC_RS03670, mvk, MetaCyc_GHHM_795_MONOMER, MetaCyc_GHHM_796_MONOMER, CKC_RS03655, MetaCyc_GHHM_792_MONOMER, fni, MetaCyc_GHHM_797_MONOMER, MetaCyc_GHHM_793_MONOMER, mvaD, CKC_RS03515, MetaCyc_GHHM_914_MONOMER, MetaCyc_GHHM_763_MONOMER, uppS, MetaCyc_GHHM_248_MONOMER, CKC_RS00810, MetaCyc_GHHM_173_MONOMER